GCA_000165735.1 (dienerlab/2026_strain_course): vancomycin resistance II
Organism: an organism or community that the file does not name
5 reactions and 3 genes.

1. glutamine racemase, EC 5.1.1.10, 5.1.1.1
   L-Glutamine ⇌ D-Glutamine  (cytosol)
   Genes: GL538187_1_14 or GL538208_1_525 or GL538208_1_68

2. serine racemase, EC 5.1.1.10, 5.1.1.1
   L-Serine ⇌ D-Serine  (cytosol)
   Genes: GL538187_1_14 or GL538208_1_525 or GL538208_1_68

3. ornithine racemase, EC 5.1.1.10, 5.1.1.1
   Ornithine ⇌ D-Ornithine  (cytosol)
   Genes: GL538187_1_14 or GL538208_1_525 or GL538208_1_68

4. 2-Amino-3-mercaptopropionic acid racemase, EC 5.1.1.10, 5.1.1.1
   L-Cysteine ⇌ D-Cysteine  (cytosol)
   Genes: GL538187_1_14 or GL538208_1_525 or GL538208_1_68

5. amino-acid racemase, EC 5.1.1.10, 5.1.1.1
   L-Amino acid ⇌ D-Amino acid  (cytosol)
   Genes: GL538187_1_14 or GL538208_1_525 or GL538208_1_68

Genes: GL538187_1_14, GL538208_1_525, GL538208_1_68